Path2Models BMID000000141887: Purine metabolism
Organism: Frankia alni (strain ACN14a)
96 reactions and 154 genes.
The model assigns no subsystems; reactions are grouped by the KEGG pathway of their KEGG reaction, so a group may be only a fragment of its pathway. Arrows are two-way because the pipeline did not curate directions.

1. ATP:pyruvate 2-O-phosphotransferase (MNXR4545_i), EC 2.7.1.40
   pyruvate + ATP <=> H(+) + ADP + phosphoenolpyruvate  (intracellular)
   Genes: FRAAL4537 or FRAAL1915 or MetaCyc_GJ82_4470_MONOMER

2. GTP:pyruvate 2-O-phosphotransferase (MNXR59149_i), EC 2.7.1.40
   H(+) + pyruvate + GTP <=> H(+) + GDP(2-) + phosphoenolpyruvate  (intracellular)
   Genes: FRAAL4537 or FRAAL1915

3. 2'-Deoxyguanosine 5'-diphosphate:oxidized-thioredoxin 2'-oxidoreductase (MNXR55888_i), EC 1.17.4.1
   thioredoxin + GDP(2-) <=> thioredoxin disulfide + H2O + dGDP  (intracellular)
   Genes: FRAAL4904 or FRAAL5699

4. ATP:dGMP phosphotransferase (MNXR55214_i), EC 2.7.4.12, 2.7.4.8
   dGDP + ADP <=> ATP + dGMP(2-)  (intracellular)
   Genes: FRAAL0810 or FRAAL5231

5. 2'-Deoxyguanosine 5'-monophosphate phosphohydrolase (MNXR3881_i), EC 3.1.3.2, 3.1.3.31, 3.1.3.5, 3.1.3.6, 3.6.1.11
   H2O + dGMP(2-) <=> 2'-deoxyguanosine + phosphate  (intracellular)
   Genes: FRAAL0277

6. Deoxyguanosine:orthophosphate ribosyltransferase (MNXR4525_i), EC 2.4.2.1, 2.4.2.4
   guanine + 2-deoxy-alpha-D-ribose 1-phosphate(2-) <=> 2'-deoxyguanosine + phosphate  (intracellular)
   Genes: FRAAL1200 or MetaCyc_GJ82_1180_MONOMER

7. dGTP triphosphohydrolase (MNXR3905_i), EC 3.1.5.1
   H2O + dGTP(3-) <=> H(+) + triphosphate(4-) + 2'-deoxyguanosine  (intracellular)
   Genes: FRAAL2024

8. ATP:deoxyguanosine 5'-phosphotransferase (MNXR1527_i), EC 2.7.1.113, 2.7.1.74
   H(+) + dGMP(2-) + ADP <=> ATP + 2'-deoxyguanosine  (intracellular)
   Genes: FRAAL0277

9. 2'-Deoxyguanosine 5'-triphosphate diphosphohydrolase (MNXR3894_i), EC 3.5.4.25, 3.6.1.-, 3.6.1.19, 3.6.1.23, 3.6.1.55, 3.6.1.56
   H2O + dGTP(3-) <=> H(+) + diphosphate(3-) + dGMP(2-)  (intracellular)
   Genes: FRAAL1502 or FRAAL6235

10. 5-phosphoribosylamine:diphosphate phospho-alpha-D-ribosyltransferase (glutamate-amidating) (MNXR55597_i), EC 2.4.2.14
   H2O + L-glutamine zwitterion + 5-phosphoribosyl diphosphate <=> diphosphate(3-) + 5-phosphonato-D-ribosylaminium(1-) + L-glutamate  (intracellular)
   Genes: FRAAL0128 or MetaCyc_GJ82_125_MONOMER

11. Xanthosine-5'-phosphate:L-glutamine amido-ligase (AMP-forming) (MNXR32727_i), EC 6.3.4.1, 6.3.5.2
   H2O + 5'-xanthylate(2-) + ATP + L-glutamine zwitterion <=> 2 H(+) + diphosphate(3-) + GMP(3-) + AMP + L-glutamate  (intracellular)
   Genes: FRAAL1150 or MetaCyc_GJ82_1853_MONOMER or MetaCyc_GJ82_2104_MONOMER or MetaCyc_GJ82_3538_MONOMER or MetaCyc_GJ82_1130_MONOMER

12. 5'-Phosphoribosylformylglycinamide:L-glutamine amido-ligase (ADP-forming) (MNXR55855_i), EC 6.3.5.3
   H2O + ATP + L-glutamine zwitterion + N(2)-formyl-N(1)-(5-phospho-D-ribosyl)glycinamide(2-) <=> H(+) + 2-(Formamido)-N1-(5-prime-phosphoribosyl)acetamidine + ADP + L-glutamate + phosphate  (intracellular)
   Genes: FRAAL6724 or FRAAL6730 or FRAAL6738 or MetaCyc_GJ82_6621_MONOMER or MetaCyc_GJ82_6627_MONOMER

13. 2-(Formamido)-N1-(5-phosphoribosyl)acetamidine cyclo-ligase (ADP-forming) (MNXR55853_i), EC 6.3.3.1
   H(+) + ATP + 2-(Formamido)-N1-(5-prime-phosphoribosyl)acetamidine <=> H(+) + 5-amino-1-(5-phosphonato-D-ribosyl)imidazol-3-ium + ADP + phosphate  (intracellular)
   Genes: FRAAL0129 or MetaCyc_GJ82_126_MONOMER

14. 5-amino-1-(5-phospho-D-ribosyl)imidazole:carbon-dioxide ligase (ADP-forming) (MNXR590_i), EC 6.3.4.18
   2 H(+) + 5-carboxylatoamino-1-(5-O-phosphonato-D-ribosyl)imidazole(3-) + ADP + phosphate <=> ATP + 5-amino-1-(5-phosphonato-D-ribosyl)imidazol-3-ium + bicarbonate  (intracellular)

15. 1-(5-phospho-D-ribosyl)-5-amino-4-imidazolecarboxylate carboxy-lyase (MNXR592_i), EC 4.1.1.21
   2 H(+) + 5-amino-1-(5-phosphonato-D-ribosyl)imidazole-4-carboxylate <=> CO(2) + 5-amino-1-(5-phosphonato-D-ribosyl)imidazol-3-ium  (intracellular)
   Genes: MetaCyc_GJ82_6561_MONOMER

16. Urea amidohydrolase (MNXR5297_i), EC 3.5.1.5
   2 H(+) + urea + H2O <=> CO(2) + 2 NH4(+)  (intracellular)
   Genes: FRAAL1447 or FRAAL1448 or FRAAL1449 or MetaCyc_GJ82_1420_MONOMER or MetaCyc_GJ82_1421_MONOMER or MetaCyc_GJ82_1422_MONOMER

17. ATP:carbamate phosphotransferase (MNXR1064_i), EC 2.7.2.2
   2 H(+) + carbamoyl phosphate(2-) + ADP <=> CO(2) + NH4(+) + ATP  (intracellular)

18. 2-oxo-4-hydroxy-4-carboxy-5-ureidoimidazoline decarboxylase (MNXR60197_i), EC 4.1.1.-, 4.1.1.n1
   H(+) + 5-hydroxy-2-oxo-4-ureido-2,5-dihydro-1H-imidazole-5-carboxylate <=> CO(2) + Allantoin  (intracellular)

19. Allantoin amidohydrolase (MNXR55024_i), EC 3.5.2.5
   H2O + Allantoin <=> H(+) + allantoate  (intracellular)
   Genes: FRAAL1460 or MetaCyc_GJ82_1433_MONOMER

20. Allantoate amidinohydrolase (MNXR665_i), EC 3.5.3.4
   H2O + allantoate <=> urea + (-)-ureidoglycolate  (intracellular)
   Genes: MetaCyc_GJ82_1434_MONOMER

21. (S)(+)-Allantoin racemase (MNXR55026_i), EC 5.1.99.3
   Allantoin <=> Allantoin  (intracellular)
   Genes: FRAAL0377

22. Deoxyadenosine aminohydrolase (MNXR1403_i), EC 3.5.4.17, 3.5.4.4
   H(+) + H2O + 2'-deoxyadenosine <=> NH4(+) + 2'-deoxyinosine  (intracellular)
   Genes: FRAAL1027 or FRAAL1195 or FRAAL1473 or FRAAL6786 or MetaCyc_GJ82_1008_MONOMER or MetaCyc_GJ82_1175_MONOMER or MetaCyc_GJ82_1446_MONOMER or MetaCyc_GJ82_6682_MONOMER

23. Deoxyinosine:orthophosphate ribosyltransferase (MNXR4527_i), EC 2.4.2.1, 2.4.2.4
   hypoxanthine + 2-deoxy-alpha-D-ribose 1-phosphate(2-) <=> phosphate + 2'-deoxyinosine  (intracellular)
   Genes: FRAAL1200 or MetaCyc_GJ82_1180_MONOMER

24. Adenosine aminohydrolase (MNXR466_i), EC 3.5.4.4
   H(+) + H2O + adenosine <=> NH4(+) + inosine  (intracellular)
   Genes: FRAAL1027 or FRAAL1195 or FRAAL1473 or FRAAL6786 or MetaCyc_GJ82_1008_MONOMER or MetaCyc_GJ82_1175_MONOMER or MetaCyc_GJ82_1446_MONOMER or MetaCyc_GJ82_6682_MONOMER

25. Inosine 5'-monophosphate phosphohydrolase (MNXR3873_i), EC 3.1.3.1, 3.1.3.31, 3.1.3.5
   inosine + phosphate <=> IMP(2-) + H2O  (intracellular)
   Genes: FRAAL0277

26. IMP:L-aspartate ligase (GDP-forming) (MNXR54990_i), EC 6.3.4.4
   H(+) + IMP(2-) + L-aspartate(1-) + GTP <=> 2 H(+) + GDP(2-) + N(6)-(1,2-dicarboxylatoethyl)-AMP(4-) + phosphate  (intracellular)
   Genes: FRAAL6660 or MetaCyc_GJ82_6557_MONOMER

27. N6-(1,2-dicarboxyethyl)AMP AMP-lyase (fumarate-forming) (MNXR514_i), EC 4.3.2.2
   AMP + fumarate(2-) <=> N(6)-(1,2-dicarboxylatoethyl)-AMP(4-)  (intracellular)
   Genes: FRAAL6665 or MetaCyc_GJ82_6562_MONOMER

28. ATP:GMP phosphotransferase (MNXR55568_i), EC 2.7.4.8
   H(+) + GMP(3-) + ATP <=> GDP(2-) + ADP  (intracellular)
   Genes: FRAAL0810 or FRAAL5231 or MetaCyc_GJ82_796_MONOMER or MetaCyc_GJ82_5150_MONOMER

29. polyribonucleotide:phosphate guanylyltransferase (MNXR59154_i), EC 2.7.7.8
   A 3'-phosphopolynucleotide + phosphate <=> GDP(2-) + A 3'-phosphopolynucleotide  (intracellular)
   Genes: FRAAL5753

30. polyribonucleotide:phosphate adenylyltransferase (MNXR59152_i), EC 2.7.7.8
   A 3'-phosphopolynucleotide + phosphate <=> A 3'-phosphopolynucleotide + ADP  (intracellular)
   Genes: FRAAL5753

31. ATP:polynucleotide adenylyltransferase (MNXR59150_i), EC 2.7.7.19, 2.7.7.48, 2.7.7.6
   ATP + A 3'-phosphopolynucleotide <=> diphosphate(3-) + A 3'-phosphopolynucleotide  (intracellular)
   Genes: FRAAL1072 or FRAAL1073 or FRAAL1110 or FRAAL5229

32. GTP:RNA guanylyltransferase (DNA-directed) (MNXR59156_i), EC 2.7.7.48, 2.7.7.6
   A 3'-phosphopolynucleotide + GTP <=> diphosphate(3-) + A 3'-phosphopolynucleotide  (intracellular)
   Genes: FRAAL1072 or FRAAL1073 or FRAAL1110 or FRAAL5229

33. ATP diphosphate-lyase (cyclizing; 3',5'-cyclic-AMP-forming) (MNXR485_i), EC 4.6.1.1
   ATP <=> diphosphate(3-) + 3',5'-cyclic AMP(1-)  (intracellular)
   Genes: FRAAL0057 or FRAAL2704 or FRAAL6555 or MetaCyc_GJ82_2663_MONOMER or MetaCyc_GJ82_58_MONOMER or MetaCyc_GJ82_6449_MONOMER

34. adenosine 3',5'-phosphate 5'-nucleotidohydrolase (MNXR4127_i), EC 3.1.4.17, 3.1.4.53
   H2O + 3',5'-cyclic AMP(1-) <=> H(+) + AMP  (intracellular)
   Genes: MetaCyc_GJ82_4302_MONOMER

35. Deoxyadenosine 5'-triphosphate:DNA deoxynucleotidyltransferase (DNA-directed) (MNXR14582_i), EC 2.7.7.7
   diphosphate(3-) + DNA <=> dATP + DNA  (intracellular)
   Genes: FRAAL0004 or FRAAL0612 or FRAAL1257 or FRAAL1999 or FRAAL2709 or FRAAL3779 or FRAAL4407 or FRAAL4613 or FRAAL5108 or FRAAL6581

36. ATP:dADP phosphotransferase (MNXR55765_i), EC 2.7.4.6
   ATP + dADP <=> dATP + ADP  (intracellular)
   Genes: FRAAL1915 or FRAAL4537 or MetaCyc_GJ82_1880_MONOMER

37. dATP:pyruvate 2-O-phosphotransferase (MNXR59224_i), EC 2.7.1.40
   pyruvate + dATP <=> H(+) + dADP + phosphoenolpyruvate  (intracellular)
   Genes: FRAAL4537 or FRAAL1915

38. 2'-Deoxyadenosine 5'-diphosphate:oxidized-thioredoxin 2'-oxidoreductase (MNXR55886_i), EC 1.17.4.1
   thioredoxin + ADP <=> thioredoxin disulfide + H2O + dADP  (intracellular)
   Genes: FRAAL4904 or FRAAL5699 or MetaCyc_GJ82_4834_MONOMER or MetaCyc_GJ82_5604_MONOMER

39. ATP:dAMP phosphotransferase (MNXR55198_i), EC 2.7.4.11, 2.7.4.3
   dADP + ADP <=> ATP + dAMP  (intracellular)
   Genes: FRAAL0534 or FRAAL1102 or FRAAL4963 or FRAAL6192

40. 2'-Deoxyadenosine 5'-monophosphate phosphohydrolase (MNXR3879_i), EC 3.1.3.5
   H2O + dAMP <=> 2'-deoxyadenosine + phosphate  (intracellular)
   Genes: FRAAL0277

41. Deoxyadenosine:orthophosphate ribosyltransferase (MNXR4523_i), EC 2.4.2.1, 2.4.2.4
   adenine + 2-deoxy-alpha-D-ribose 1-phosphate(2-) <=> 2'-deoxyadenosine + phosphate  (intracellular)
   Genes: FRAAL1200 or MetaCyc_GJ82_3943_MONOMER

42. ATP:deoxyadenosine 5'-phosphotransferase (MNXR1405_i), EC 2.7.1.74, 2.7.1.76
   H(+) + dAMP + ADP <=> ATP + 2'-deoxyadenosine  (intracellular)
   Genes: FRAAL0277

43. dGTP:pyruvate 2-O-phosphotransferase (MNXR59293_i), EC 2.7.1.40
   pyruvate + dGTP(3-) <=> H(+) + dGDP + phosphoenolpyruvate  (intracellular)
   Genes: FRAAL4537 or FRAAL1915

44. ATP:dGDP phosphotransferase (MNXR55762_i), EC 2.7.4.6
   H(+) + ATP + dGDP <=> dGTP(3-) + ADP  (intracellular)
   Genes: FRAAL1915 or FRAAL4537 or MetaCyc_GJ82_1880_MONOMER

45. Deoxyguanosine 5'-triphosphate:DNA deoxynucleotidyltransferase (DNA-directed) (MNXR14583_i), EC 2.7.7.7
   diphosphate(3-) + DNA <=> dGTP(3-) + DNA  (intracellular)
   Genes: FRAAL0004 or FRAAL0612 or FRAAL1257 or FRAAL1999 or FRAAL2709 or FRAAL3779 or FRAAL4407 or FRAAL4613 or FRAAL5108 or FRAAL6581

46. AMP:diphosphate phospho-D-ribosyltransferase (MNXR54984_i), EC 2.4.2.7, 2.4.2.8
   adenine + 5-phosphoribosyl diphosphate <=> diphosphate(3-) + AMP  (intracellular)
   Genes: FRAAL2146 or MetaCyc_GJ82_1660_MONOMER or MetaCyc_GJ82_2113_MONOMER

47. Xanthosine-5'-phosphate:ammonia ligase (AMP-forming) (MNXR2788_i), EC 6.3.4.1, 6.3.5.2
   2 H(+) + diphosphate(3-) + GMP(3-) + AMP <=> NH4(+) + 5'-xanthylate(2-) + ATP  (intracellular)
   Genes: FRAAL1150 or MetaCyc_GJ82_1130_MONOMER

48. Adenine aminohydrolase (MNXR473_i), EC 3.5.4.2
   H(+) + adenine + H2O <=> NH4(+) + hypoxanthine  (intracellular)
   Genes: FRAAL1454 or MetaCyc_GJ82_1427_MONOMER

49. IMP:diphosphate phospho-D-ribosyltransferase (MNXR55640_i), EC 2.4.2.8
   hypoxanthine + 5-phosphoribosyl diphosphate <=> diphosphate(3-) + IMP(2-)  (intracellular)
   Genes: FRAAL6587 or MetaCyc_GJ82_6480_MONOMER

50. IMP:NAD+ oxidoreductase (MNXR3100_i), EC 1.1.1.205
   H(+) + NADH(2-) + 5'-xanthylate(2-) <=> IMP(2-) + H2O + NAD(+)  (intracellular)
   Genes: FRAAL1139 or FRAAL1140 or MetaCyc_GJ82_1121_MONOMER or MetaCyc_GJ82_1122_MONOMER

51. Inosine 5'-triphosphate pyrophosphohydrolase (MNXR3904_i), EC 3.6.1.-, 3.6.1.19, 3.6.1.8
   H2O + ITP(3-) <=> H(+) + diphosphate(3-) + IMP(2-)  (intracellular)
   Genes: FRAAL1502 or FRAAL6235

52. IMP 1,2-hydrolase (decyclizing) (MNXR3099_i), EC 2.1.2.3, 3.5.4.10
   IMP(2-) + H2O <=> 5-formamido-1-(5-phospho-D-ribosyl)imidazole-4-carboxamide(2-)  (intracellular)
   Genes: FRAAL1162 or MetaCyc_GJ82_1142_MONOMER

53. 10-Formyltetrahydrofolate:5'-phosphoribosyl-5-amino-4-imidazolecarboxamide formyltransferase (MNXR588_i), EC 2.1.2.3
   10-formyltetrahydrofolate(2-) + 5-amino-1-(5-phospho-D-ribosyl)imidazole-4-carboxamide(2-) <=> 5-formamido-1-(5-phospho-D-ribosyl)imidazole-4-carboxamide(2-) + (6S)-5,6,7,8-tetrahydrofolate  (intracellular)
   Genes: FRAAL1162 or FRAAL1161 or MetaCyc_GJ82_1142_MONOMER

54. 5-formaminoimidazole-4-carboxamide-1-beta-D-ribofuranosyl 5'-monophosphate synthetase (MNXR589_i), EC 6.3.4.-
   ATP + 5-amino-1-(5-phospho-D-ribosyl)imidazole-4-carboxamide(2-) + formate <=> 5-formamido-1-(5-phospho-D-ribosyl)imidazole-4-carboxamide(2-) + ADP + phosphate  (intracellular)
   Genes: FRAAL1162

55. 10-Formyltetrahydrofolate:5'-phosphoribosylglycinamide formyltransferase (MNXR2551_i), EC 2.1.2.2
   H(+) + N(2)-formyl-N(1)-(5-phospho-D-ribosyl)glycinamide(2-) + (6S)-5,6,7,8-tetrahydrofolate <=> 10-formyltetrahydrofolate(2-) + N(1)-(5-phospho-D-ribosyl)glycinamide(1-)  (intracellular)
   Genes: FRAAL1161 or FRAAL1162 or MetaCyc_GJ82_1141_MONOMER

56. 5-Phospho-D-ribosylamine:glycine ligase (ADP-forming) (MNXR4421_i), EC 6.3.4.13
   H(+) + N(1)-(5-phospho-D-ribosyl)glycinamide(1-) + ADP + phosphate <=> glycine + ATP + 5-phosphonato-D-ribosylaminium(1-)  (intracellular)
   Genes: FRAAL6663 or MetaCyc_GJ82_6560_MONOMER

57. 5'-Inosinate phosphoribohydrolase (MNXR56494_i), EC 3.2.2.12
   hypoxanthine + D-ribose 5-phosphate <=> IMP(2-) + H2O  (intracellular)
   Genes: FRAAL6587

58. XMP:pyrophosphate phosphoribosyltransferase (MNXR56050_i), EC 2.4.2.22, 2.4.2.8
   9H-xanthine + 5-phosphoribosyl diphosphate <=> diphosphate(3-) + 5'-xanthylate(2-)  (intracellular)
   Genes: FRAAL6587

59. GMP:diphosphate 5-phospho-alpha-D-ribosyltransferase (MNXR55611_i), EC 2.4.2.22, 2.4.2.7, 2.4.2.8
   guanine + 5-phosphoribosyl diphosphate <=> diphosphate(3-) + GMP(3-)  (intracellular)
   Genes: FRAAL6587 or FRAAL2146 or MetaCyc_GJ82_6480_MONOMER

60. Guanosine 5'-monophosphate phosphohydrolase (MNXR3882_i), EC 3.1.3.1, 3.1.3.2, 3.1.3.25, 3.1.3.31, 3.1.3.5, 3.1.3.6, 3.6.1.11
   guanosine + phosphate <=> GMP(3-) + H2O  (intracellular)
   Genes: FRAAL0277

61. GTP diphosphohydrolase (diphosphate-forming) (MNXR3897_i), EC 3.5.4.25, 3.6.1.19, 3.6.1.55, 3.6.1.8, 3.6.1.9
   H2O + GTP <=> H(+) + diphosphate(3-) + GMP(3-)  (intracellular)
   Genes: FRAAL1502 or FRAAL6235

62. ATP:sulfate adenylyltransferase (MNXR4764_i), EC 2.7.7.4
   H(+) + ATP + sulfate <=> diphosphate(3-) + adenosine 5'-phosphosulfate  (intracellular)
   Genes: FRAAL2106 or FRAAL2108 or FRAAL2109 or MetaCyc_GJ82_2071_MONOMER or MetaCyc_GJ82_5665_MONOMER

63. ATP:adenylylsulfate 3'-phosphotransferase (MNXR513_i), EC 2.7.1.25
   H(+) + 3'-phosphoadenosine-5'-phosphosulfate + ADP <=> adenosine 5'-phosphosulfate + ATP  (intracellular)
   Genes: FRAAL2107 or MetaCyc_GJ82_2069_MONOMER or MetaCyc_GJ82_2072_MONOMER

64. XTP pyrophosphohydrolase (MNXR3896_i), EC 3.6.1.-, 3.6.1.19
   H(+) + diphosphate(3-) + 5'-xanthylate(2-) <=> XTP(3-) + H2O  (intracellular)
   Genes: FRAAL1502 or FRAAL6235

65. 2'-Deoxyinosine-5'-triphosphate pyrophosphohydrolase (MNXR55792_i), EC 3.6.1.-, 3.6.1.19
   dITP + H2O <=> H(+) + diphosphate(3-) + dIMP  (intracellular)
   Genes: FRAAL1502 or FRAAL6235

66. GTP diphosphate-lyase (cyclizing; 3',5'-cyclic-GMP-forming) (MNXR2843_i), EC 4.6.1.1, 4.6.1.2
   diphosphate(3-) + 3',5'-cyclic GMP(1-) <=> GTP  (intracellular)
   Genes: FRAAL0057 or FRAAL2704 or FRAAL6555

67. 1-(5'-Phosphoribosyl)-5-amino-4-imidazolecarboxamide:pyrophosphate phosphoribosyltransferase (MNXR54985_i), EC 2.4.2.7
   5-phosphoribosyl diphosphate + 5-amino-4-imidazolecarboxyamide <=> diphosphate(3-) + 5-amino-1-(5-phospho-D-ribosyl)imidazole-4-carboxamide(2-)  (intracellular)
   Genes: FRAAL2146

68. 1-(5'-Phosphoribosyl)-5-amino-4-(N-succinocarboxamide)-imidazole AMP-lyase (MNXR515_i), EC 4.3.2.2
   (2S)-2-[5-amino-1-(5-O-phosphonato-beta-D-ribosyl)imidazole-4-carboxamido]succinate <=> 5-amino-1-(5-phospho-D-ribosyl)imidazole-4-carboxamide(2-) + fumarate(2-)  (intracellular)
   Genes: FRAAL6665 or MetaCyc_GJ82_6562_MONOMER

69. guanosine-3',5'-bis(diphosphate) 3'-diphosphohydrolase (MNXR55843_i), EC 3.1.7.2
   H(+) + guanosine 3',5'-bis(diphosphate) + H2O <=> diphosphate(3-) + GDP(2-)  (intracellular)
   Genes: MetaCyc_GJ82_2115_MONOMER

70. ATP:GDP phosphotransferase (MNXR55757_i), EC 2.7.4.6, 2.7.4.8
   H(+) + GTP + ADP <=> ATP + GDP(2-)  (intracellular)
   Genes: FRAAL1915 or FRAAL4537

71. GTP phosphohydrolase (MNXR55786_i), EC 3.6.1.15, 3.6.1.3, 3.6.1.5, 3.6.5.-, 3.6.5.1, 3.6.5.2, 3.6.5.3, 3.6.5.4, 3.6.5.5, 3.6.5.6, 3.6.5.n1
   H(+) + H2O + GTP <=> H(+) + GDP(2-) + phosphate  (intracellular)
   Genes: MetaCyc_GJ82_1063_MONOMER or MetaCyc_GJ82_5698_MONOMER or MetaCyc_GJ82_2188_MONOMER or MetaCyc_GJ82_1892_MONOMER

72. Xanthosine 5'-phosphate phosphohydrolase (MNXR3872_i), EC 3.1.3.5
   H2O + 5'-xanthylate(2-) <=> xanthosine + phosphate  (intracellular)
   Genes: FRAAL0277

73. Xanthosine:orthophosphate ribosyltransferase (MNXR4528_i), EC 2.4.2.-, 2.4.2.1
   9H-xanthine + alpha-D-ribose 1-phosphate(2-) <=> xanthosine + phosphate  (intracellular)
   Genes: FRAAL1200 or MetaCyc_GJ82_3943_MONOMER or MetaCyc_GJ82_1180_MONOMER

74. urate,NADH:oxygen oxidoreductase (5-hydroxyisourate forming) (MNXR8992_i), EC 1.14.13.113
   H(+) + NADH(2-) + dioxygen + 7,9-dihydro-1H-purine-2,6,8(3H)-trione <=> 5-hydroxyisouric acid + H2O + NAD(+)  (intracellular)
   Genes: FRAAL4508

75. Urate:oxygen oxidoreductase (MNXR7357_i), EC 1.7.3.3
   H2O + dioxygen + 7,9-dihydro-1H-purine-2,6,8(3H)-trione <=> 5-hydroxyisouric acid + hydrogen peroxide  (intracellular)
   Genes: FRAAL4508

76. 5-hydroxyisourate amidohydrolase (MNXR8375_i), EC 3.5.2.17
   H(+) + 5-hydroxy-2-oxo-4-ureido-2,5-dihydro-1H-imidazole-5-carboxylate <=> 5-hydroxyisouric acid + H2O  (intracellular)
   Genes: FRAAL1462

77. hypoxanthine:NAD+ oxidoreductase (MNXR3054_i), EC 1.1.1.204, 1.17.1.4
   H2O + hypoxanthine + NAD(+) <=> H(+) + NADH(2-) + 9H-xanthine  (intracellular)
   Genes: MetaCyc_GJ82_3746_MONOMER or MetaCyc_GJ82_1430_MONOMER or MetaCyc_GJ82_1431_MONOMER or MetaCyc_GJ82_1432_MONOMER

78. Guanine aminohydrolase (MNXR2844_i), EC 3.5.4.3
   H(+) + H2O + guanine <=> NH4(+) + 9H-xanthine  (intracellular)

79. inosine:phosphate alpha-D-ribosyltransferase (MNXR4526_i), EC 2.4.2.1, 2.4.2.15, 2.4.2.44
   hypoxanthine + alpha-D-ribose 1-phosphate(2-) <=> inosine + phosphate  (intracellular)
   Genes: FRAAL1200 or MetaCyc_GJ82_1180_MONOMER

80. ATP:D-ribose-5-phosphate diphosphotransferase (MNXR55861_i), EC 2.7.6.1
   H(+) + AMP + 5-phosphoribosyl diphosphate <=> ATP + D-ribose 5-phosphate  (intracellular)
   Genes: FRAAL3625 or FRAAL6283 or MetaCyc_GJ82_3573_MONOMER or MetaCyc_GJ82_6180_MONOMER

81. D-Ribose 1,5-phosphomutase (MNXR55844_i), EC 5.4.2.2, 5.4.2.7
   alpha-D-ribose 1-phosphate(2-) <=> D-ribose 5-phosphate  (intracellular)
   Genes: FRAAL1935

82. ADP-ribose ribophosphohydrolase (MNXR54983_i), EC 3.6.1.-, 3.6.1.13, 3.6.1.21, 3.6.1.53
   H2O + ADP-D-ribose <=> 2 H(+) + AMP + D-ribose 5-phosphate  (intracellular)
   Genes: FRAAL5178 or MetaCyc_GJ82_5101_MONOMER

83. 1-(5-Phosphoribosyl)-5-amino-4-carboxyimidazole:L-aspartate ligase (ADP-forming) (MNXR4425_i), EC 6.3.2.6
   H(+) + (2S)-2-[5-amino-1-(5-O-phosphonato-beta-D-ribosyl)imidazole-4-carboxamido]succinate + ADP + phosphate <=> ATP + L-aspartate(1-) + 5-amino-1-(5-phosphonato-D-ribosyl)imidazole-4-carboxylate  (intracellular)
   Genes: FRAAL6667 or MetaCyc_GJ82_6564_MONOMER

84. 5-carboxyamino-1-(5-phospho-D-ribosyl)imidazole carboxymutase (MNXR591_i), EC 5.4.99.18
   5-amino-1-(5-phosphonato-D-ribosyl)imidazole-4-carboxylate <=> 5-carboxylatoamino-1-(5-O-phosphonato-D-ribosyl)imidazole(3-)  (intracellular)
   Genes: FRAAL6664

85. ATP:ADP phosphatransferase (MNXR883_i), EC 2.4.2.12, 2.7.4.6, 3.6.4.10
   ATP + ADP <=> ATP + ADP  (intracellular)
   Genes: FRAAL1915 or FRAAL4537

86. ATP:AMP phosphotransferase (MNXR479_i), EC 2.7.4.3
   AMP + ATP <=> 2 ADP  (intracellular)
   Genes: FRAAL0534 or FRAAL1102 or FRAAL4963 or FRAAL6192 or MetaCyc_GJ82_2330_MONOMER or MetaCyc_GJ82_528_MONOMER or MetaCyc_GJ82_1086_MONOMER or MetaCyc_GJ82_4893_MONOMER or MetaCyc_GJ82_6089_MONOMER

87. ATP:adenosine 5'-phosphotransferase (MNXR486_i), EC 2.7.1.20, 2.7.1.74
   H(+) + AMP + ADP <=> adenosine + ATP  (intracellular)
   Genes: FRAAL5126 or FRAAL0277 or MetaCyc_GJ82_5052_MONOMER

88. Adenosine 5'-monophosphate phosphohydrolase (MNXR3880_i), EC 3.1.3.1, 3.1.3.2, 3.1.3.31, 3.1.3.5, 3.1.3.6, 3.6.1.11, 3.6.1.5, 3.6.1.9
   adenosine + phosphate <=> AMP + H2O  (intracellular)
   Genes: FRAAL0277 or FRAAL5126

89. Adenosine:phosphate alpha-D-ribosyltransferase (MNXR4522_i), EC 2.4.2.1, 2.4.2.28
   adenosine + phosphate <=> adenine + alpha-D-ribose 1-phosphate(2-)  (intracellular)
   Genes: FRAAL1200 or MetaCyc_GJ82_3943_MONOMER or MetaCyc_GJ82_1180_MONOMER

90. Adenosine ribohydrolase (MNXR56080_i), EC 3.2.2.1, 3.2.2.7, 3.2.2.8
   H2O + adenosine <=> adenine + beta-D-ribose  (intracellular)
   Genes: FRAAL1200

91. guanosine:phosphate alpha-D-ribosyltransferase (MNXR4524_i), EC 2.4.2.1, 2.4.2.15
   guanine + alpha-D-ribose 1-phosphate(2-) <=> guanosine + phosphate  (intracellular)
   Genes: FRAAL1200 or MetaCyc_GJ82_1180_MONOMER

92. ATP:IDP phosphotransferase (MNXR55766_i), EC 2.7.4.6
   H(+) + ATP + IDP <=> ITP(3-) + ADP  (intracellular)
   Genes: FRAAL1915

93. guanosine 3'-diphosphate 5'-triphosphate 5'-phosphohydrolase (MNXR55609_i), EC 3.6.1.11, 3.6.1.40
   2 H(+) + guanosine 3',5'-bis(diphosphate) + phosphate <=> H(+) + guanosine 3'-diphosphate 5'-triphosphate + H2O  (intracellular)
   Genes: FRAAL0968 or MetaCyc_GJ82_6128_MONOMER

94. ATP:GTP 3'-diphosphotransferase (MNXR55610_i), EC 2.7.6.5
   H(+) + AMP + guanosine 3'-diphosphate 5'-triphosphate <=> ATP + GTP  (intracellular)
   Genes: FRAAL2147 or FRAAL2148 or FRAAL5920 or MetaCyc_GJ82_2114_MONOMER or MetaCyc_GJ82_2115_MONOMER or MetaCyc_GJ82_5820_MONOMER

95. ATP:dIDP phosphotransferase (MNXR55758_i), EC 2.7.4.6
   dIDP + ATP <=> dITP + ADP  (intracellular)
   Genes: FRAAL1915

96. ATP phosphohydrolase (MNXR892_i), EC 3.6.3.6
   H2O + ATP <=> H(+) + ADP + phosphate  (intracellular)
   Genes: MetaCyc_GJ82_5428_MONOMER or MetaCyc_GJ82_264_MONOMER or MetaCyc_GJ82_683_MONOMER or MetaCyc_GJ82_4313_MONOMER or MetaCyc_GJ82_5875_MONOMER or MetaCyc_GJ82_6227_MONOMER or MetaCyc_GJ82_6065_MONOMER or MetaCyc_GJ82_803_MONOMER or MetaCyc_GJ82_1110_MONOMER or MetaCyc_GJ82_2307_MONOMER or MetaCyc_GJ82_4472_MONOMER or MetaCyc_GJ82_5982_MONOMER